Lysine metabolism in an organism or community that the file does not name
Subsystem of Pseudomonas_E_sp_S3_bc03 (TheMEMOLab/SalmonMicrobialGenomeAtlas_SMGA), a genome-scale metabolic model of an organism or community that the file does not name. It holds 14 reactions and 16 genes.

reaction | equation | compartment | EC | gene rule | PMID
DHDPS: dihydrodipicolinate synthase | L-Aspartate 4-semialdehyde + Pyruvate → 2,3-Dihydrodipicolinate + 2 H2O + H+ | cytosol | - | Pseudomonas_E_sp._S3_bc03__testmultiplegenomes.RAST.CDS.1288 or Pseudomonas_E_sp._S3_bc03__testmultiplegenomes.RAST.CDS.1351 | -
DHDPRy: dihydrodipicolinate reductase (NADPH) | 2,3-Dihydrodipicolinate + H+ + NADPH → NADP+ + 2,3,4,5-Tetrahydrodipicolinate | cytosol | 1.3.1.26 | Pseudomonas_E_sp._S3_bc03__testmultiplegenomes.RAST.CDS.1909 | -
THDPOR: 2,3,4,5-Tetrahydrodipicolinate:NAD+ oxidoreductase | NAD+ + 2,3,4,5-Tetrahydrodipicolinate ⇌ 2,3-Dihydrodipicolinate + H+ + NADH | cytosol | - | Pseudomonas_E_sp._S3_bc03__testmultiplegenomes.RAST.CDS.1909 | -
THDPS: tetrahydrodipicolinate succinylase | H2O + Succinyl-CoA + 2,3,4,5-Tetrahydrodipicolinate → CoA + N-Succinyl-2-L-amino-6-oxoheptanedioate | cytosol | 2.3.1.117 | Pseudomonas_E_sp._S3_bc03__testmultiplegenomes.RAST.CDS.1567 | -
SDPTA: succinyldiaminopimelate transaminase | 2-Oxoglutarate + N-Succinyl-LL-2,6-diaminoheptanedioate ⇌ L-glutamate + N-Succinyl-2-L-amino-6-oxoheptanedioate | cytosol | 2.6.1.17 | Pseudomonas_E_sp._S3_bc03__testmultiplegenomes.RAST.CDS.1562 | -
APTNAT: 5-aminopentanoate:2-oxoglutarate aminotransferase | 5-Aminopentanoate + 2-Oxoglutarate ⇌ L-glutamate + 5-Oxopentanoate | cytosol | 2.6.1.48 | Pseudomonas_E_sp._S3_bc03__testmultiplegenomes.RAST.CDS.2523 | -
L2A6ODs: L-2-Amino-6-oxopimelate conversion to 2,3,4,5-Tetrahydrodipicolinate (spontaneous) | L-2-Amino-6-oxopimelate → H2O + H+ + 2,3,4,5-Tetrahydrodipicolinate | cytosol | - | - | -
LPCOX: L-pipecolate oxidase (1.5.3.7) | L-pipecolic acid + O2 → Hydrogen peroxide + H+ + 1-piperideine-6-carboxylate | cytosol | - | Pseudomonas_E_sp._S3_bc03__testmultiplegenomes.RAST.CDS.2125 | -
SDPDS: succinyl-diaminopimelate desuccinylase | H2O + N-Succinyl-LL-2,6-diaminoheptanedioate → LL-2,6-Diaminoheptanedioate + Succinate | cytosol | 3.5.1.18 | Pseudomonas_E_sp._S3_bc03__testmultiplegenomes.RAST.CDS.1572 | -
DAPE: diaminopimelate epimerase | LL-2,6-Diaminoheptanedioate ⇌ meso-2,6-Diaminoheptanedioate | cytosol | 5.1.1.7 | Pseudomonas_E_sp._S3_bc03__testmultiplegenomes.RAST.CDS.5396 or Pseudomonas_E_sp._S3_bc03__testmultiplegenomes.RAST.CDS.4955 or Pseudomonas_E_sp._S3_bc03__testmultiplegenomes.RAST.CDS.3013 | -
DAPDC: diaminopimelate decarboxylase | meso-2,6-Diaminoheptanedioate + H+ → CO2 + L-lysine | cytosol | 4.1.1.20 | Pseudomonas_E_sp._S3_bc03__testmultiplegenomes.RAST.CDS.3014 | -
LYS2OX: L-Lysine:oxygen 2-oxidoreductase (decarboxylating) | L-lysine + O2 → 5-Aminopentanamide + CO2 + H2O | cytosol | - | Pseudomonas_E_sp._S3_bc03__testmultiplegenomes.RAST.CDS.3372 or Pseudomonas_E_sp._S3_bc03__testmultiplegenomes.RAST.CDS.3371 | -
APENTAMAH: 5-Aminopentanamide amidohydrolase | 5-Aminopentanamide + H2O → 5-Aminopentanoate + Ammonium | cytosol | 3.5.1.30 | Pseudomonas_E_sp._S3_bc03__testmultiplegenomes.RAST.CDS.3370 | -
LYSDC: lysine decarboxylase | H+ + L-lysine → 1,5-Diaminopentane + CO2 | cytosol | 4.1.1.18 | Pseudomonas_E_sp._S3_bc03__testmultiplegenomes.RAST.CDS.5472 | -

Genes: Pseudomonas_E_sp._S3_bc03__testmultiplegenomes.RAST.CDS.3370, Pseudomonas_E_sp._S3_bc03__testmultiplegenomes.RAST.CDS.2523, Pseudomonas_E_sp._S3_bc03__testmultiplegenomes.RAST.CDS.3014, Pseudomonas_E_sp._S3_bc03__testmultiplegenomes.RAST.CDS.5396, Pseudomonas_E_sp._S3_bc03__testmultiplegenomes.RAST.CDS.4955, Pseudomonas_E_sp._S3_bc03__testmultiplegenomes.RAST.CDS.3013, Pseudomonas_E_sp._S3_bc03__testmultiplegenomes.RAST.CDS.1909, Pseudomonas_E_sp._S3_bc03__testmultiplegenomes.RAST.CDS.1288, Pseudomonas_E_sp._S3_bc03__testmultiplegenomes.RAST.CDS.1351, Pseudomonas_E_sp._S3_bc03__testmultiplegenomes.RAST.CDS.2125, Pseudomonas_E_sp._S3_bc03__testmultiplegenomes.RAST.CDS.3372, Pseudomonas_E_sp._S3_bc03__testmultiplegenomes.RAST.CDS.3371, Pseudomonas_E_sp._S3_bc03__testmultiplegenomes.RAST.CDS.5472, Pseudomonas_E_sp._S3_bc03__testmultiplegenomes.RAST.CDS.1572, Pseudomonas_E_sp._S3_bc03__testmultiplegenomes.RAST.CDS.1562, Pseudomonas_E_sp._S3_bc03__testmultiplegenomes.RAST.CDS.1567